Pathway: D-Amino acid metabolism - Dickeya fangzhongdai ND14b
KEGG pathway ced00470
Organism: Dickeya fangzhongdai ND14b (Prokaryotes > Bacteria > Enterobacteria > Dickeya)
The steps and any description are KEGG's general ones. This genome's genes are matched to them by orthology.
Class: Metabolism > Metabolism of other amino acids

Reactions:
D-Ornithine <=> 5-Amino-2-oxopentanoic acid. D-Ornithine + 2-Oxo acid <=> 5-Amino-2-oxopentanoic acid + D-Amino acid (R02459, EC 2.6.1.21). Catalysed by D-alanine transaminase: LH89_05130, LH89_19295.
D-Arginine <=> 5-Guanidino-2-oxopentanoate. D-Arginine + 2-Oxo acid <=> 5-Guanidino-2-oxopentanoate + D-Amino acid (R02924, EC 2.6.1.21). Catalysed by D-alanine transaminase: LH89_05130, LH89_19295.
L-Arginine <=> D-Arginine (R00567, EC 5.1.1.10). Catalysed by amino-acid racemase: LH89_06200.
L-Alanine <=> D-Alanine (R00401, EC 5.1.1.1). Catalysed by alanine racemase: alr (LH89_16595).
D-Alanine <=> Pyruvate. D-Alanine + 2-Oxoglutarate <=> Pyruvate + D-Glutamate (R01148, EC 2.6.1.21). Catalysed by D-alanine transaminase: LH89_05130, LH89_19295.
D-Alanine => D-Alanyl-D-alanine. ATP + 2 D-Alanine <=> ADP + Orthophosphate + D-Alanyl-D-alanine (R01150, EC 6.3.2.4). Catalysed by D-alanine-D-alanine ligase: LH89_08555.
D-Alanine <=> Pyruvate. D-Amino acid + Pyruvate <=> 2-Oxo acid + D-Alanine (R01344, EC 2.6.1.21). Catalysed by D-alanine transaminase: LH89_05130, LH89_19295.
D-Alanine => O-D-Alanyl-poly(ribitol phosphate). ATP + D-Alanine + Poly(ribitol phosphate) <=> AMP + Diphosphate + O-D-Alanyl-poly(ribitol phosphate) (R02718, EC 6.1.1.13). Catalysed by D-alanine--poly(phosphoribitol) ligase subunit 1: LH89_11705, LH89_11710, LH89_17660; D-alanine--poly(phosphoribitol) ligase subunit 2: LH89_17665.
L-Aspartate <=> D-Aspartate (R00491, EC 5.1.1.13). Catalysed by aspartate racemase: LH89_04520, LH89_04705, LH89_21685.
L-Glutamine <=> D-Glutamine (R00579, EC 5.1.1.10). Catalysed by amino-acid racemase: LH89_06200.
D-Glutamate => UDP-N-acetylmuramoyl-L-alanyl-D-glutamate. ATP + UDP-N-acetylmuramoyl-L-alanine + D-Glutamate <=> ADP + Orthophosphate + UDP-N-acetylmuramoyl-L-alanyl-D-glutamate (R02783, EC 6.3.2.9). Catalysed by UDP-N-acetylmuramoylalanine--D-glutamate ligase: murD (LH89_16060).
D-Glutamate => N-Acetyl-D-glutamate. D-Glutamate + Acetyl-CoA <=> N-Acetyl-D-glutamate + CoA (R13096, EC 2.3.1.-). Catalysed by D-glutamate N-acetyltransferase: LH89_05120, LH89_11525.
N-Acetyl-D-glutamate <=> N-Acetyl-L-glutamate (R13097, EC 5.1.1.25). Catalysed by L-Ala-D/L-Glu epimerase / N-acetyl-D-glutamate racemase: LH89_05125, LH89_11530.
L-Glutamate <=> D-Glutamate (R00260, EC 5.1.1.3). Catalysed by glutamate racemase: LH89_13695.
L-Serine <=> D-Serine (R00589, EC 5.1.1.10). Catalysed by amino-acid racemase: LH89_06200.
D-Serine <=> Pyruvate. D-Serine <=> Pyruvate + Ammonia (R00221, EC 4.3.1.18). Catalysed by D-serine dehydratase: LH89_12930.
L-Ornithine <=> D-Ornithine (R00672, EC 5.1.1.10). Catalysed by amino-acid racemase: LH89_06200.
D-Phenylalanine => Phenylpyruvate. D-Phenylalanine + H2O + Quinone <=> Phenylpyruvate + Ammonia + Hydroquinone (R01374, EC 1.4.5.1). Catalysed by D-amino-acid dehydrogenase: LH89_01015.
D-Phenylalanine <=> Phenylpyruvate. D-Phenylalanine + 2-Oxoglutarate <=> Phenylpyruvate + D-Glutamate (R01582, EC 2.6.1.21). Catalysed by D-alanine transaminase: LH89_05130, LH89_19295.
L-Cysteine <=> D-Cysteine (R00903, EC 5.1.1.10). Catalysed by amino-acid racemase: LH89_06200.
LL-2,6-Diaminoheptanedioate <=> meso-2,6-Diaminoheptanedioate (R02735, EC 5.1.1.7). Catalysed by diaminopimelate epimerase: dapF (LH89_14035).
meso-2,6-Diaminoheptanedioate => L-Lysine. meso-2,6-Diaminoheptanedioate <=> L-Lysine + CO2 (R00451, EC 4.1.1.20). Catalysed by diaminopimelate decarboxylase: LH89_11685, LH89_16675.
L-Lysine <=> D-Lysine (R00460, EC 5.1.1.10). Catalysed by amino-acid racemase: LH89_06200.
D-Lysine => 6-Amino-2-oxohexanoate. D-Lysine + 2-Oxo acid <=> 6-Amino-2-oxohexanoate + D-Amino acid (R02851, EC 2.6.1.21). Catalysed by D-alanine transaminase: LH89_05130, LH89_19295.

Compounds on the reference map, across all species:
Pyruvate; L-Glutamate; 2-Oxoglutarate; Oxaloacetate; Glycine; L-Alanine; L-Lysine; L-Aspartate; L-Arginine; L-Glutamine; L-Serine; L-Methionine; L-Ornithine; L-Phenylalanine; Acetaldehyde; L-Cysteine; D-Alanine; Putrescine; L-Histidine; L-Proline; Phenylpyruvate; L-Threonine; D-Glutamate; D-Aspartate; 5-Aminopentanoate; 2,5-Dioxopentanoate; D-Ornithine; N-Acetyl-L-glutamate; LL-2,6-Diaminoheptanedioate; meso-2,6-Diaminoheptanedioate; UDP-N-acetylmuramoyl-L-alanyl-D-glutamate; D-Lysine; D-Serine; D-Proline; D-Arginine; D-Cysteine; D-Glutamine; D-Threonine; D-Methionine; D-Alanyl-D-alanine; 5-Amino-2-oxopentanoic acid; Hydroxyproline; 4-Methylthio-2-oxobutanoic acid; Bacitracin; Cadaverine; D-Lombricine; 5-Oxo-D-proline; D-Phenylalanine; N-Phospho-D-lombricine; 6-Amino-2-oxohexanoate; 2-Amino-4-oxopentanoic acid; cis-4-Hydroxy-D-proline; 1-Pyrroline-2-carboxylate; 5-Guanidino-2-oxopentanoate; 5-D-Glutamyl-D-glutamyl-peptide; (2R,4S)-2,4-Diaminopentanoate; O-D-Alanyl-poly(ribitol phosphate); 1-Pyrroline-4-hydroxy-2-carboxylate; D-Alanyl-alanyl-poly(glycerolphosphate); (2R,5S)-2,5-Diaminohexanoate; N-Acetyl-D-phenylalanine; 2-Amino-5-oxohexanoate; Linatine; 2-Oxo-4-hydroxy-5-aminovalerate; Pyrrole-2-carboxylate; D-Histidine; Staphylopine; (2S)-2-Amino-4-{[(1R)-1-carboxy-2-(1H-imidazol-4-yl)ethyl]amino}butanoate; N-Acetyl-D-glutamate

Related pathways:
Glycolysis / Gluconeogenesis; Citrate cycle (TCA cycle); Alanine, aspartate and glutamate metabolism; Glycine, serine and threonine metabolism; Cysteine and methionine metabolism; Lysine biosynthesis; Lysine degradation; Arginine and proline metabolism; Histidine metabolism; Phenylalanine metabolism; Peptidoglycan biosynthesis; Pyruvate metabolism
